AGORA2 Escherichia coli 541 1: ROS detoxification
Organism: Escherichia coli 541 1
3 reactions and 10 genes.

1. Superoxide Dismutase (SPODM), EC 1.15.1.1
   2 proton + 2 superoxide → Hydrogen peroxide + O2  (cytosol)
   Genes: EC5411_RS18020 or (WP_000007283.1 or EC5411_RS05975) or EC5411_RS06020 or WP_001297064.1 or WP_001296937.1

2. hydrogen peroxide reductase (thioredoxin) (THIORDXi), EC 1.11.1.7
   Hydrogen peroxide + Reduced thioredoxin → 2 Water + Oxidized thioredoxin  (cytosol)
   Genes: EC5411_RS23365 or EC5411_RS11380

3. Hydrogen-Peroxide:Hydrogen-Peroxide Oxidoreductase Ec:1.11.1.6 (r0010)
   2 Hydrogen peroxide → 2 Water + O2  (cytosol)
   Genes: (EC5411_RS05605 or EC5411_RS10615) or (EC5411_RS10615 or EC5411_RS05605)